Pathway: Mismatch repair - Shewanella sp. JNE2
KEGG pathway shej03430
Organism: Shewanella sp. JNE2 (Prokaryotes > Bacteria > other Gammaproteobacteria > Shewanella)
The steps and any description are KEGG's general ones. This genome's genes are matched to them by orthology.
Class: Genetic Information Processing > Replication and repair

[Genes]
* mutS (MZ182_14455): DNA mismatch repair protein MutS [K03555]
* mutL (MZ182_17425): DNA mismatch repair endonuclease MutL [K03572]
* mutH (MZ182_05425): DNA mismatch repair endonuclease MutH [K03573]
* uvrD (MZ182_17915): DNA helicase II [K03657; EC 5.6.2.4]
* sbcB (MZ182_07710): exodeoxyribonuclease I [K01141; EC 3.1.11.1]
* xseA (MZ182_13910): exodeoxyribonuclease VII large subunit [K03601; EC 3.1.11.6]
* xseB (MZ182_06090): exodeoxyribonuclease VII small subunit [K03602; EC 3.1.11.6]
* recJ (MZ182_04135): single-stranded-DNA-specific exonuclease RecJ [K07462; EC 3.1.-.-]
* ssb (MZ182_02860): single-stranded DNA-binding protein [K03111]
* ssb (MZ182_15085): single-stranded DNA-binding protein [K03111]
* ssb (MZ182_20970): single-stranded DNA-binding protein [K03111]
* dnaE (MZ182_06520): DNA polymerase III subunit alpha [K02337; EC 2.7.7.7]
* dnaN (MZ182_00010): DNA polymerase III subunit beta [K02338; EC 2.7.7.7]
* dnaX (MZ182_11555): DNA polymerase III subunit gamma/tau [K02343; EC 2.7.7.7]
* holA (MZ182_15550): DNA polymerase III subunit delta [K02340; EC 2.7.7.7]
* holB (MZ182_11095): DNA polymerase III subunit delta' [K02341; EC 2.7.7.7]
* dnaQ (MZ182_08885): DNA polymerase III subunit epsilon [K02342; EC 2.7.7.7]
* MZ182_10590: 3'-5' exonuclease [K02342; EC 2.7.7.7]
* MZ182_11845: exonuclease domain-containing protein [K02342; EC 2.7.7.7]
* MZ182_15265: 3'-5' exonuclease [K02342; EC 2.7.7.7]
* MZ182_21205: 3'-5' exonuclease [K02342; EC 2.7.7.7]
* MZ182_14380: DNA polymerase III subunit chi [K02339; EC 2.7.7.7]
* ligA (MZ182_11885): NAD-dependent DNA ligase LigA [K01972; EC 6.5.1.2]
* MZ182_19220: Dam family site-specific DNA-(adenine-N6)-methyltransferase [K06223; EC 2.1.1.72]
